Nucleotide salvage pathway in Clostridium botulinum BKT015925
Subsystem of AGORA2 Clostridium botulinum BKT015925, a genome-scale metabolic model of Clostridium botulinum BKT015925, version 2.01. It holds 4 reactions and 7 genes.

1. Adenine Phosphoribosyltransferase, EC 2.4.2.7, 2.4.2.8
   Adenine + 5-Phospho-alpha-D-ribose 1-diphosphate => AMP + Diphosphate  (cytosol)
   Genes: WP_013725275.1 or CBC4_RS05360

2. Guanine Phosphoribosyltransferase, EC 2.4.2.22, 2.4.2.7, 2.4.2.8
   Guanine + 5-Phospho-alpha-D-ribose 1-diphosphate => GMP + Diphosphate  (cytosol)
   Genes: CBC4_RS05180 or CBC4_RS00890

3. Hypoxanthine Phosphoribosyltransferase (Hypoxanthine), EC 2.4.2.8
   Hypoxanthine + 5-Phospho-alpha-D-ribose 1-diphosphate => IMP + Diphosphate  (cytosol)
   Genes: CBC4_RS05180 or CBC4_RS00890

4. uracil phosphoribosyltransferase, EC 2.4.2.9
   5-Phospho-alpha-D-ribose 1-diphosphate + uracil => Diphosphate + UMP  (cytosol)
   Genes: (WP_013726447.1 or CBC4_RS05925 or CBC4_RS11425) and CBC4_RS05925

Genes: WP_013725275.1, CBC4_RS05360, CBC4_RS05180, CBC4_RS00890, WP_013726447.1, CBC4_RS05925, CBC4_RS11425